370_genome (pavan-kumar-s/community_modelling): L-Ndelta-acetylornithine biosynthesis
Organism: an organism or community that the file does not name
5 reactions and 3 genes.

1. ATP:L-glutamate 5-phosphotransferase, EC 2.7.2.11
   ATP + L-Glutamate <=> ADP + L-Glutamyl 5-phosphate  (cytosol)
   Genes: NODE_2_530954_529824
   KEGG R00239; MetaNetX MNXR100277

2. L-glutamate-5-semialdehyde:NADP+ 5-oxidoreductase (phosphorylating), EC 1.2.1.41
   H+ + NADPH + L-Glutamyl 5-phosphate => Phosphate + NADP + L-Glutamate5-semialdehyde  (cytosol)
   Genes: NODE_1_303669_304919
   KEGG R03313; MetaNetX MNXR99896

3. L-glutamate 5-semialdehyde dehydratase (spontaneous)
   L-Glutamate5-semialdehyde => H+ + H2O + 1-Pyrroline-5-carboxylate  (cytosol)
   KEGG R03314; MetaNetX MNXR99897

4. (S)-4-Amino-5-oxopentanoate:NADP+ 5-oxidoreductase, EC 1.2.1.41
   NADPH + L-Glutamyl 1-phosphate => Phosphate + NADP + L-Glutamate1-semialdehyde  (cytosol)
   Genes: NODE_1_303669_304919

5. proline oxidase, EC 1.5.1.2
   L-Proline + Ubiquinone-8 => H+ + 1-Pyrroline-5-carboxylate + Ubiquinol-8  (cytosol)
   Genes: NODE_1_450162_450959